One subsystem of 861.5 (emmamglass/PATHGENN), a genome-scale metabolic model of Fusobacterium ulcerans: 29 reactions and 60 genes.
The model file names no subsystems; reactions are grouped by the subsystem or pathway that their identifiers have in BiGG, VMH, KEGG or MetaCyc, so a group may be only a fragment of its pathway.
Identifiers like cbe:Cbei_4415 are KEGG genes, often of other species, which seem to stand in for this genome's matching genes.

- H2O + Glucose-1-phosphate -> Phosphate + ALPHA-D-GLUCOSE in the cytosol. Alpha-D-Glucose-1-Phosphate Phosphohydrolase (EC 3.1.3.10), encoded by cbe:Cbei_4415.
- Protein N-pros-phosphohistidine + ALPHA-D-GLUCOSE <-> Protein histidine + 6-O-phosphonato-alpha-D-glucopyranose in the cytosol. Protein-N(pai)-phosphohistidine:sugar N(pai)-phosphotransferase (EC 2.7.1.69), encoded by ful:C4N20_08450 or ful:C4N20_15545 or lsz:JCM16776_1699 or ful:C4N20_03700 or ful:C4N20_14100 or ful:C4N20_03375 or ful:C4N20_04405.
- Salicin + Protein N-pros-phosphohistidine <-> Salicin-6P + Protein histidine in the cytosol. Protein-N(pai)-phosphohistidine:sugar N(pai)-phosphotransferase (EC 2.7.1.69), encoded by ful:C4N20_15545 or lsz:JCM16776_1699.
- Salicin-6P + H2O <-> Saligenin + beta-D-Glucose 6-phosphate in the cytosol. Salicin 6-phosphate glucohydrolase (EC 3.2.1.86), encoded by ful:C4N20_08260 or ful:C4N20_06570.
- beta-D-Glucose + ATP <-> beta-D-Glucose 6-phosphate + ADP + H+ in the cytosol. Glucokinase (EC 2.7.1.1, 2.7.1.2), encoded by bmj:BMULJ_00800 or bhp:BHAMNSH16_02180 or dth:DICTH_1572 or ful:C4N20_09075 or vil:CFK37_10350 or pto:PTO1216 or masw:AM586_23275 or pmo:Pmob_0855 or ful:C4N20_07335 or mum:FCL38_14945 or cfu:CFU_1446 or bpw:WESB_1395 or myl:C3E77_01360 or ful:C4N20_05235.
- Arbutin-6P + H2O <-> Quinol + beta-D-Glucose 6-phosphate in the cytosol. Arbutin 6-phosphate glucohydrolase (EC 3.2.1.86), encoded by ful:C4N20_08260 or ful:C4N20_06570.
- D-glucose-6-phosphate <-> beta-D-Glucose 6-phosphate in the cytosol. Glucose-6-Phosphate Isomerase (EC 5.1.3.15, 5.3.1.9), encoded by ful:C4N20_06375.
- beta-D-Glucose 6-phosphate <-> D-fructose-6-phosphate in the cytosol. Glucose-6-Phosphate Isomerase (EC 5.3.1.9), encoded by ful:C4N20_06375.
- Ursin + Protein N-pros-phosphohistidine <-> Arbutin-6P + Protein histidine in the cytosol. Protein-N(pai)-phosphohistidine:sugar N(pai)-phosphotransferase (EC 2.7.1.69), encoded by ful:C4N20_15545 or lsz:JCM16776_1699.
- ATP + ALPHA-D-GLUCOSE <-> ADP + H+ + 6-O-phosphonato-alpha-D-glucopyranose in the cytosol. ATP:alpha-D-glucose 6-phosphotransferase (EC 2.7.1.1, 2.7.1.2), encoded by bmj:BMULJ_00800 or bhp:BHAMNSH16_02180 or dth:DICTH_1572 or ful:C4N20_09075 or vil:CFK37_10350 or pto:PTO1216 or masw:AM586_23275 or pmo:Pmob_0855 or ful:C4N20_07335 or mum:FCL38_14945 or cfu:CFU_1446 or bpw:WESB_1395 or myl:C3E77_01360 or ful:C4N20_05235.
- 6-O-phosphonato-alpha-D-glucopyranose <-> 6-O-phosphonato-beta-D-fructofuranose in the cytosol. RXN-6182 (EC 5.3.1.9), encoded by ful:C4N20_06375.
- 1,6-di-O-phosphonato-beta-D-fructofuranose + H2O <-> 6-O-phosphonato-beta-D-fructofuranose + Phosphate in the cytosol. D-fructose 1,6-diphosphatase (EC 3.1.3.11), encoded by ful:C4N20_11325 or ful:C4N20_09870.
- ATP + 6-O-phosphonato-beta-D-fructofuranose <-> ADP + H+ + 1,6-di-O-phosphonato-beta-D-fructofuranose in the cytosol. 6-phosphofructokinase (EC 2.7.1.11), encoded by ful:C4N20_02745.
- 1,6-di-O-phosphonato-beta-D-fructofuranose <-> Glycerone-phosphate + Glyceraldehyde3-phosphate in the cytosol. 1,6-Diphosphofructose aldolase (EC 4.1.2.13), encoded by ful:C4N20_05145 or ful:C4N20_04200 or ful:C4N20_00020.
- Glyceraldehyde3-phosphate <-> Glycerone-phosphate in the cytosol. Triosephosphate Isomerase (EC 5.3.1.1), encoded by ful:C4N20_08670.
- NAD + Phosphate + Glyceraldehyde3-phosphate <-> NADH + H+ + 1,3-Bisphospho-D-glycerate in the cytosol. 3-phosphoglyceraldehyde dehydrogenase (EC 1.2.1.12, 1.2.1.59), encoded by ful:C4N20_05685.
- ATP + 3-Phosphoglycerate <-> 1,3-Bisphospho-D-glycerate + ADP in the cytosol. 3-PGK (EC 2.7.2.3), encoded by ful:C4N20_05680.
- Ethanol + NAD <-> NADH + H+ + Acetaldehyde in the cytosol. ALCOHOL-DEHYDROG-RXN (EC 1.1.1.1, 1.1.1.71), encoded by ful:C4N20_07835 or ajo:RZ95_07805.
- Glucose-1-phosphate <-> D-glucose-6-phosphate in the cytosol. Phosphoglucomutase (EC 5.4.2.2, 5.4.2.5), encoded by ful:C4N20_10955 or ful:C4N20_11225 or scou:SCORR_v1c07590 or ful:C4N20_00660.
- ATP + CoA + Acetate -> PPi + AMP + Acetyl-CoA + H+ in the cytosol. Acetyl-Coa Synthetase (EC 6.2.1.1), encoded by msv:Mesil_1587.
- CoA + Pyruvate + 2 Oxidizedferredoxin <-> Acetyl-CoA + 2 Reducedferredoxin + CO2 + H+ in the cytosol. pyruvate synthase (EC 1.2.7.-, 1.2.7.1), encoded by ful:C4N20_09935 or ful:C4N20_03940 or ful:C4N20_11080 or harc:HARCEL1_04935 or fva:FV113G1_04700 or fva:FV113G1_04670 or ful:C4N20_03945 or ful:C4N20_03950.
- D-Glucose <-> beta-D-Glucose in the cytosol. Aldose 1-epimerase (EC 5.1.3.3), encoded by pob:LPB03_14160 or ful:C4N20_02120 or synp:Syn7502_02178.
- 3-Phosphoglycerate <-> 2-Phospho-D-glycerate in the cytosol. 2-Phospho-D-glycerate 2,3-phosphomutase (EC 5.4.2.1, 5.4.2.11, 5.4.2.12), encoded by ful:C4N20_08325 or ful:C4N20_08675.
- 2-Phospho-D-glycerate <-> Phosphoenolpyruvate + H2O in the cytosol. 14-3-2-protein (EC 4.2.1.11), encoded by ful:C4N20_05135.
- ADP + Phosphoenolpyruvate + H+ <-> ATP + Pyruvate in the cytosol. ATP:pyruvate 2-O-phosphotransferase (EC 2.7.1.40), encoded by ful:C4N20_13090 or ful:C4N20_05140.
- Pyruvate + TPP + H+ -> CO2 + 2-Hydroxyethyl-ThPP in the cytosol. pyruvate dehydrogenase E1 component alpha subunit (EC 1.2.4.1, 2.2.1.6, 4.1.1.1), encoded by rub:GBA63_11955.
- L-Lactate + NAD <-> NADH + Pyruvate + H+ in the cytosol. (S)-Lactate:NAD+ oxidoreductase (EC 1.1.1.27), encoded by ful:C4N20_05575.
- Oxaloacetate + GTP <-> CO2 + GDP + Phosphoenolpyruvate in the cytosol. Gtp:Oxaloacetate Carboxy-Lyase (Adding Gtp;Phosphoenolpyruvate-Forming) (EC 4.1.1.32), encoded by tbz:BK011_03200.
- Oxaloacetate + ITP -> IDP + CO2 + Phosphoenolpyruvate in the cytosol. Itp:Oxaloacetate Carboxy-Lyase (Adding Itp; Phosphoenolpyruvate-Forming) (EC 4.1.1.32), encoded by tbz:BK011_03200.

Subsystem: Glycolysis / Gluconeogenesis